One subsystem of AGORA2 Streptococcus sanguinis SK49, a genome-scale metabolic model of Streptococcus sanguinis SK49, version 2.01: 4 reactions and 2 genes.

1. Coniferyl aldehyde:NADP oxidoreductase
   Coniferaldehyde + H2O + NADP+ <=> Ferulate + 2 H+ + NADPH  (cytosol)
   Genes: WP_002932264.1 or HMPREF9380_RS08670

2. Coniferyl aldehyde:NAD oxidoreductase
   Coniferaldehyde + H2O + NAD+ <=> Ferulate + 2 H+ + NADH  (cytosol)
   Genes: WP_002932264.1 or HMPREF9380_RS08670

3. sinapoyl aldehyde:NADP oxidoreductase
   H2O + NADP+ + Sinapaldehyde <=> 2 H+ + NADPH + Sinapate  (cytosol)
   Genes: WP_002932264.1 or HMPREF9380_RS08670

4. sinapoyl aldehyde:NAD oxidoreductase
   H2O + NAD+ + Sinapaldehyde <=> 2 H+ + NADH + Sinapate  (cytosol)
   Genes: WP_002932264.1 or HMPREF9380_RS08670

Genes: WP_002932264.1, HMPREF9380_RS08670

Subsystem: Phenylpropanoid biosynthesis